Path2Models BMID000000141623: Biosynthesis of unsaturated fatty acids
Organism: Halorubrum lacusprofundi (strain ATCC 49239 / DSM 5036 / JCM 8891 / ACAM 34)
3 reactions and 3 genes.
The model assigns no subsystems; reactions are grouped by the KEGG pathway of their KEGG reaction, so a group may be only a fragment of its pathway. Arrows are two-way because the pipeline did not curate directions.

1. R07763, EC 1.1.1.100
   H(+) + 3-Oxostearoyl-[acp] + NADPH <=> 3-Hydroxyoctadecanoyl-[acp] + NADP(+)  (intracellular)
   Genes: HLAC_RS05410 or HLAC_RS12820
   KEGG R07763

2. R07759, EC 1.1.1.-, 1.1.1.211, 1.1.1.330
   H(+) + 3-oxooctadecanoyl-CoA(4-) + NADPH <=> 3-hydroxyoctadecanoyl-CoA(4-) + NADP(+)  (intracellular)
   Genes: HLAC_RS05410 or HLAC_RS12820
   KEGG R07759

3. Palmitoyl-CoA hydrolase, EC 3.1.2.2, 3.1.2.22
   H2O + palmitoyl-CoA <=> H(+) + palmitate + CoA  (intracellular)
   Genes: HLAC_RS10985
   KEGG R01274